# Cardiolipin Biosynthesis CL(10:0/12:0/22:1(11Z)/26:1(11Z)) (PW003960)

Organism: Saccharomyces cerevisiae S288C
Source: YMDB

## Reactions of these enzymes among the pathway's metabolites
1. CDP-DG(16:0/16:0) + Glycerol 3-phosphate => PGP(16:0/16:0) + hydron + Cytidine monophosphate; enzyme: CDP-diacylglycerol--glycerol-3-phosphate 3-phosphatidyltransferase (PGS1)
2. PGP(16:0/16:0) + water => phosphate + PG(16:0/16:0); enzyme: Phosphatidylglycerophosphatase GEP4, mitochondrial (GEP4)
3. PG(16:0/16:0) + CDP-DG(16:0/16:0) => Cytidine monophosphate + Hydrogen Ion + CL(10:0/12:0/22:1(11Z)/26:1(11Z)); enzyme: Cardiolipin synthase (CRD1)
4. CL(10:0/12:0/22:1(11Z)/26:1(11Z)) => 1-MLCL(0:0/16:0/16:0/16:0); enzyme: Cld1p (N1P9W4)
5. PA(10:0/12:0) + Hydrogen Ion + Cytidine triphosphate => Pyrophosphate + CDP-DG(10:0/12:0); enzyme: Phosphatidate cytidylyltransferase (CDS1), Phosphatidate cytidylyltransferase, mitochondrial (TAM41)
6. CDP-DG(10:0/12:0) + Glycerol 3-phosphate => PGP(16:0/16:0) + Hydrogen Ion + Cytidine monophosphate; enzyme: CDP-diacylglycerol--glycerol-3-phosphate 3-phosphatidyltransferase (PGS1)
7. 2-MLCL(16:0/16:0/16:0/0:0) => CL(10:0/12:0/22:1(11Z)/26:1(11Z)); enzyme: Taz1p (N1NWI7)

## Proteins
Probable 1-acyl-sn-glycerol-3-phosphate acyltransferase (SLC1, YDL052C, P33333); Glycerol-3-phosphate O-acyltransferase 1 (GPT1, YBL011W, P32784); Glycerol-3-phosphate O-acyltransferase 2 (GPT2, YKR067W, P36148); Lysophospholipid acyltransferase (ALE1, YOR175C, Q08548); CDP-diacylglycerol--glycerol-3-phosphate 3-phosphatidyltransferase (PGS1, YCL004W, P25578); Phosphatidate cytidylyltransferase (CDS1, YBR029C, P38221); Cardiolipin synthase (CRD1, YDL142C, Q07560); Lipase 5 (TGL5, YOR081C, Q12043); Lipase 4 (TGL4, YKR089C, P36165); Phosphatidylglycerophosphatase GEP4, mitochondrial (GEP4, YHR100C, P38812); Taz1p (N1NWI7); Cld1p (N1P9W4); Mitochondrial distribution and morphology protein 35 (MDM35, YKL053C-A, O60200); Mitochondrial distribution and morphology protein 10 (MDM10, YAL010C, P18409); Maintenance of mitochondrial morphology protein 1 (MMM1, YLL006W, P41800); Mitochondrial distribution and morphology protein 34 (MDM34, YGL219C, P53083); Phosphatidate cytidylyltransferase, mitochondrial (TAM41, YGR046W, P53230); Protein UPS1, mitochondrial (UPS1, YLR193C, Q05776); Lysophosphatidic acid:oleoyl-CoA acyltransferase 1 (LOA1, YPR139C, Q06508); Mitochondrial distribution and morphology protein 12 (MDM12, YOL009C, Q92328)

## Metabolites
Coenzyme A; Glycerol 3-phosphate; Pyrophosphate; LPA(16:0/0:0); Cytidine triphosphate; Palmityl-CoA; Dihydroxyacetone phosphate; Cytidine monophosphate; NADPH; NADP; hexadec-2-enoyl-CoA; palmitoyl-CoA; hydron; water; phosphate; PA(16:0/16:1(9Z)); CL(10:0/12:0/22:1(11Z)/26:1(11Z)); 1-MLCL(0:0/16:0/16:0/16:0); 2-MLCL(16:0/16:0/16:0/0:0); CDP-DG(10:0/12:0); CDP-DG(16:0/16:0); PA(10:0/12:0); PGP(16:0/16:0); PG(16:0/16:0); Glycerone phosphate